AGORA2 Salmonella enterica subsp enterica serovar Agona str 39 O 03: Taurine and hypotaurine metabolism
Organism: Salmonella enterica subsp enterica serovar Agona str 39 O 03
3 reactions and 7 genes.

1. 3-Sulfoalanine Carboxy-Lyase, EC 4.1.1.15, 4.1.1.29
   L-cysteate(1-) + H+ => CO2 + Taurine  (cytosol)
   Genes: WP_000978690.1 or WP_001278580.1

2. L-arginine:taurine amidinotransferase
   L-arginine + Taurine <=> Ornithine + Taurocyamine  (cytosol)
   Genes: WP_000130175.1 or SA39_RS20775 or SA39_RS12475 or SA39_RS18105

3. Hypotaurine:NAD+ Oxidoreductase
   H2O + Hypotaurine + NAD+ <=> H+ + NADH + Taurine  (cytosol)
   Genes: WP_000160777.1